trehalose degradation I (low osmolarity) in an organism or community that the file does not name
Subsystem of BF (cumbof/muODE), a genome-scale metabolic model of an organism or community that the file does not name. It holds 37 reactions and 1 gene.

1. ATP:D-glucose 6-phosphotransferase, EC 2.7.1.1, 2.7.1.2
   ATP + D-Glucose -> H+ + ADP + D-glucose-6-phosphate  (cytosol)
   Genes: CR626927_1_484

2. ITP:D-glucose 6-phosphotransferase, EC 2.7.1.1, 2.7.1.2
   D-Glucose + ITP -> H+ + D-glucose-6-phosphate + IDP  (cytosol)
   Genes: CR626927_1_484

3. ATP:D-fructose 6-phosphotransferase, EC 2.7.1.1, 2.7.1.2
   ATP + D-Fructose -> H+ + ADP + D-fructose-6-phosphate  (cytosol)
   Genes: CR626927_1_484

4. ITP:D-fructose 6-phosphotransferase, EC 2.7.1.1, 2.7.1.2
   D-Fructose + ITP -> H+ + IDP + D-fructose-6-phosphate  (cytosol)
   Genes: CR626927_1_484

5. dATP:D-glucose 6-phosphotransferase, EC 2.7.1.1, 2.7.1.2
   D-Glucose + dATP -> H+ + D-glucose-6-phosphate + dADP  (cytosol)
   Genes: CR626927_1_484

6. dATP:D-fructose 6-phosphotransferase, EC 2.7.1.1, 2.7.1.2
   D-Fructose + dATP -> H+ + D-fructose-6-phosphate + dADP  (cytosol)
   Genes: CR626927_1_484

7. ATP:D-mannose 6-phosphotransferase, EC 2.7.1.1, 2.7.1.2
   ATP + D-Mannose -> H+ + ADP + D-mannose-6-phosphate  (cytosol)
   Genes: CR626927_1_484

8. ITP:D-mannose 6-phosphotransferase, EC 2.7.1.1, 2.7.1.2
   ITP + D-Mannose -> H+ + IDP + D-mannose-6-phosphate  (cytosol)
   Genes: CR626927_1_484

9. dATP:D-mannose 6-phosphotransferase, EC 2.7.1.1, 2.7.1.2
   dATP + D-Mannose -> H+ + D-mannose-6-phosphate + dADP  (cytosol)
   Genes: CR626927_1_484

10. ATP:beta-D-glucose 6-phosphotransferase, EC 2.7.1.1, 2.7.1.2
   beta-D-Glucose + ATP -> H+ + ADP + beta-D-Glucose 6-phosphate  (cytosol)
   Genes: CR626927_1_484

11. ATP:D-glucosamine 6-phosphotransferase, EC 2.7.1.1, 2.7.1.2
   ATP + GLUM -> H+ + ADP + D-Glucosamine phosphate  (cytosol)
   Genes: CR626927_1_484

12. ITP:D-glucosamine 6-phosphotransferase, EC 2.7.1.1, 2.7.1.2
   ITP + GLUM -> H+ + IDP + D-Glucosamine phosphate  (cytosol)
   Genes: CR626927_1_484

13. dATP:D-glucosamine 6-phosphotransferase, EC 2.7.1.1, 2.7.1.2
   dATP + GLUM -> H+ + D-Glucosamine phosphate + dADP  (cytosol)
   Genes: CR626927_1_484

14. ATP:D-hexose 6-phosphotransferase, EC 2.7.1.1, 2.7.1.2
   ATP + D-Hexose -> ADP + D-Hexose 6-phosphate  (cytosol)
   Genes: CR626927_1_484

15. ITP:D-hexose 6-phosphotransferase, EC 2.7.1.1, 2.7.1.2
   ITP + D-Hexose -> IDP + D-Hexose 6-phosphate  (cytosol)
   Genes: CR626927_1_484

16. dATP:D-hexose 6-phosphotransferase, EC 2.7.1.1, 2.7.1.2
   dATP + D-Hexose -> dADP + D-Hexose 6-phosphate  (cytosol)
   Genes: CR626927_1_484

17. ATP:D-hexose 6-phosphotransferase, EC 2.7.1.1, 2.7.1.2
   ATP + Sorbitol -> H+ + ADP + Sorbitol 6-phosphate  (cytosol)
   Genes: CR626927_1_484

18. ITP:D-hexose 6-phosphotransferase, EC 2.7.1.1, 2.7.1.2
   ITP + Sorbitol -> H+ + IDP + Sorbitol 6-phosphate  (cytosol)
   Genes: CR626927_1_484

19. dATP:D-hexose 6-phosphotransferase, EC 2.7.1.1, 2.7.1.2
   dATP + Sorbitol -> H+ + dADP + Sorbitol 6-phosphate  (cytosol)
   Genes: CR626927_1_484

20. ITP:D-glucose 6-phosphotransferase, EC 2.7.1.1, 2.7.1.2
   ITP + ALPHA-D-GLUCOSE -> H+ + IDP + 6-O-phosphonato-alpha-D-glucopyranose  (cytosol)
   Genes: CR626927_1_484

21. ITP:D-glucose 6-phosphotransferase, EC 2.7.1.1, 2.7.1.2
   beta-D-Glucose + ITP -> H+ + IDP + beta-D-Glucose 6-phosphate  (cytosol)
   Genes: CR626927_1_484

22. ATP:D-fructose 6-phosphotransferase, EC 2.7.1.1, 2.7.1.2
   ATP + D-Fructose -> H+ + ADP + 6-O-phosphonato-beta-D-fructofuranose  (cytosol)
   Genes: CR626927_1_484

23. ITP:D-fructose 6-phosphotransferase, EC 2.7.1.1, 2.7.1.2
   D-Fructose + ITP -> H+ + IDP + 6-O-phosphonato-beta-D-fructofuranose  (cytosol)
   Genes: CR626927_1_484

24. dATP:D-glucose 6-phosphotransferase, EC 2.7.1.1, 2.7.1.2
   dATP + ALPHA-D-GLUCOSE -> H+ + dADP + 6-O-phosphonato-alpha-D-glucopyranose  (cytosol)
   Genes: CR626927_1_484

25. dATP:D-glucose 6-phosphotransferase, EC 2.7.1.1, 2.7.1.2
   beta-D-Glucose + dATP -> H+ + dADP + beta-D-Glucose 6-phosphate  (cytosol)
   Genes: CR626927_1_484

26. dATP:D-fructose 6-phosphotransferase, EC 2.7.1.1, 2.7.1.2
   D-Fructose + dATP -> H+ + dADP + 6-O-phosphonato-beta-D-fructofuranose  (cytosol)
   Genes: CR626927_1_484

27. ATP:D-mannose 6-phosphotransferase, EC 2.7.1.1, 2.7.1.2
   ATP + ALPHA-D-MANNOSE -> H+ + ADP + D-mannose-6-phosphate  (cytosol)
   Genes: CR626927_1_484

28. ATP:D-mannose 6-phosphotransferase, EC 2.7.1.1, 2.7.1.2
   ATP + beta-D-Mannose -> H+ + ADP + D-mannose-6-phosphate  (cytosol)
   Genes: CR626927_1_484

29. ITP:D-mannose 6-phosphotransferase, EC 2.7.1.1, 2.7.1.2
   ITP + ALPHA-D-MANNOSE -> H+ + IDP + D-mannose-6-phosphate  (cytosol)
   Genes: CR626927_1_484

30. ITP:D-mannose 6-phosphotransferase, EC 2.7.1.1, 2.7.1.2
   ITP + beta-D-Mannose -> H+ + IDP + D-mannose-6-phosphate  (cytosol)
   Genes: CR626927_1_484

31. dATP:D-mannose 6-phosphotransferase, EC 2.7.1.1, 2.7.1.2
   dATP + ALPHA-D-MANNOSE -> H+ + D-mannose-6-phosphate + dADP  (cytosol)
   Genes: CR626927_1_484

32. dATP:D-mannose 6-phosphotransferase, EC 2.7.1.1, 2.7.1.2
   dATP + beta-D-Mannose -> H+ + D-mannose-6-phosphate + dADP  (cytosol)
   Genes: CR626927_1_484

33. ATP:alpha-D-glucose 6-phosphotransferase, EC 2.7.1.1, 2.7.1.2
   ATP + ALPHA-D-GLUCOSE -> H+ + ADP + 6-O-phosphonato-alpha-D-glucopyranose  (cytosol)
   Genes: CR626927_1_484

34. ATP:D-glucosamine 6-phosphotransferase, EC 2.7.1.1, 2.7.1.2
   ATP + beta-D-Glucosamine -> H+ + ADP + D-Glucosamine phosphate  (cytosol)
   Genes: CR626927_1_484

35. ITP:D-glucosamine 6-phosphotransferase, EC 2.7.1.1, 2.7.1.2
   ITP + beta-D-Glucosamine -> H+ + IDP + D-Glucosamine phosphate  (cytosol)
   Genes: CR626927_1_484

36. dATP:D-glucosamine 6-phosphotransferase, EC 2.7.1.1, 2.7.1.2
   dATP + beta-D-Glucosamine -> H+ + D-Glucosamine phosphate + dADP  (cytosol)
   Genes: CR626927_1_484

37. ATP:D-fructose 6-phosphotransferase, EC 2.7.1.1, 2.7.1.2
   ATP + FRUCTOSE -> H+ + ADP + 6-O-phosphonato-beta-D-fructofuranose  (cytosol)
   Genes: CR626927_1_484